AGORA2 Escherichia coli N1: Glutamate metabolism
Organism: Escherichia coli N1
13 reactions and 24 genes.

1. D-Glutamate hydro-lyase (cyclizing)
   D-Glutamate ⇌ 5-Oxo-D-proline + H2O  (cytosol)
   Genes: ECN1_RS09595

2. glutamate racemase, EC 5.1.1.3
   D-Glutamate ⇌ L-glutamate  (cytosol)
   Genes: 1005567.3.4129.peg

3. 4-aminobutyrate transaminase, EC 2.6.1.19
   4-Aminobutanoate + 2-Oxoglutarate ⇌ L-glutamate + Succinic semialdehyde  (cytosol)
   Genes: ECN1_RS09360 or ECN1_RS16015

4. L-Alanine Transaminase, EC 2.6.1.2
   2-Oxoglutarate + L-alanine ⇌ L-glutamate + Pyruvate  (cytosol)
   Genes: 1005567.3.2435.peg

5. ATP:L-glutamate 1-phosphotransferase
   ATP + L-glutamate + H+ ⇌ ADP + L-Glutamyl 1-phosphate  (cytosol)
   Genes: WP_000111269.1 or ECN1_RS08080

6. Glutamine Synthetase, EC 6.3.1.2
   ATP + L-glutamate + Ammonium → ADP + L-glutamine + H+ + phosphate  (cytosol)
   Genes: 1005567.3.4008_18.peg

7. glutaminase, EC 1.4.1.13, 1.4.7.1, 3.5.1.2, 3.5.1.38, 4.3.3.6, 6.3.4.2, 6.3.5.2, 6.3.5.4, 6.3.5.5
   L-glutamine + H2O → L-glutamate + Ammonium  (cytosol)
   Genes: 1005567.3.1553.peg or 1005567.3.530.peg

8. Glutamate Decarboxylase, EC 4.1.1.15
   L-glutamate + H+ → 4-Aminobutanoate + CO2  (cytosol)
   Genes: (ECN1_RS0124260 or ECN1_RS15400 or ECN1_RS05240 or ECN1_RS15415 or ECN1_RS05230) or (WP_000978646.1 or WP_001295380.1)

9. glutamate dehydrogenase (NADP), EC 1.4.1.4
   L-glutamate + H2O + NADP+ ⇌ 2-Oxoglutarate + H+ + NADPH + Ammonium  (cytosol)
   Genes: 1005567.3.1771_8.peg

10. L-Glutamate:NADP+ oxidoreductase (transaminating), EC 1.4.1.13
   2 L-glutamate + NADP+ ⇌ 2-Oxoglutarate + L-glutamine + H+ + NADPH  (cytosol)
   Genes: (ECN1_RS06675 or ECN1_RS09535) and ECN1_RS06680

11. glutamate synthase (NADH2), EC 1.4.1.13
   2-Oxoglutarate + L-glutamine + H+ + NADH → 2 L-glutamate + NAD+  (cytosol)
   Genes: 1005567.3.3366_1.peg or 1005567.3.3367_2.peg

12. 1-pyrroline-5-carboxylate dehydrogenase, EC 1.5.1.12
   1-Pyrroline-5-carboxylate + 2 H2O + NAD+ → L-glutamate + H+ + NADH  (cytosol)
   Genes: ECN1_RS17470

13. 1-pyrroline-5-carboxylate dehydrogenase, EC 1.5.1.12
   L-Glutamate 5-semialdehyde + H2O + NAD+ → L-glutamate + 2 H+ + NADH  (cytosol)
   Genes: ECN1_RS17470

Genes: ECN1_RS09360, ECN1_RS16015, 1005567.3.2435.peg, WP_000111269.1, ECN1_RS08080, 1005567.3.4008_18.peg, ECN1_RS0124260, ECN1_RS15400, ECN1_RS05240, ECN1_RS15415, ECN1_RS05230, WP_000978646.1, WP_001295380.1, 1005567.3.1771_8.peg, ECN1_RS09595, 1005567.3.1553.peg, 1005567.3.530.peg, ECN1_RS06675, ECN1_RS09535, ECN1_RS06680, 1005567.3.4129.peg, 1005567.3.3366_1.peg, 1005567.3.3367_2.peg, ECN1_RS17470